Oxidative Phosphorylation in Odoribacter laneus YIT 12061
Subsystem of EMBL GEMs Odoribacter laneus YIT 12061, a genome-scale metabolic model of Odoribacter laneus YIT 12061. It holds 13 reactions and 12 genes.
The model file names no subsystems; reactions are grouped by the subsystem or pathway that their identifiers have in BiGG, VMH, KEGG or MetaCyc, so a group may be only a fragment of its pathway.

reaction | equation | compartment | EC | gene rule | PMID
Calcium transport via ABC system | ATP [cytosol] + H2O [cytosol] + Calcium [extracellular space] -> ADP [cytosol] + Calcium [cytosol] + H+ [cytosol] + Phosphate [cytosol] | several | 3.6.3.8 | HMPREF9449_RS04820 | -
Cytochrome oxidase bd (ubiquinol-8: 2 protons) | 2 H+ [cytosol] + 0.5 O2 [cytosol] + Ubiquinol-8 [cytosol] -> H2O [cytosol] + Ubiquinone-8 [cytosol] + 2 H+ [extracellular space] | several | - | HMPREF9449_RS12940 and cydB | -
Cytochrome oxidase bd (ubiquinol-8: 2 protons) (periplasm) | 2 H+ [cytosol] + 0.5 O2 [cytosol] + Ubiquinol-8 [cytosol] -> H2O [cytosol] + Ubiquinone-8 [cytosol] + 2 H+ [periplasm] | several | - | HMPREF9449_RS12940 and cydB | -
Glycerol-3-phosphate dehydrogenase (ubiquinone-8) | Glycerol 3-phosphate + Ubiquinone-8 -> Dihydroxyacetone phosphate + Ubiquinol-8 | cytosol | - | glpC and glpB | -
Glycerol-3-phosphate dehydrogenase (demethylmenaquinone-8) | 2-Demethylmenaquinone 8 + Glycerol 3-phosphate -> 2-Demethylmenaquinol 8 + Dihydroxyacetone phosphate | cytosol | 1.1.99.5 | glpC and glpB | -
NADH dehydrogenase (ubiquinone-8 ) | H+ + NADH + Ubiquinone-8 -> NAD+ + Ubiquinol-8 | cytosol | - | HMPREF9449_RS06650 | -
NADPH Quinone Reductase (Ubiquinone-8) | H+ + NADPH + Ubiquinone-8 -> NADP+ + Ubiquinol-8 | cytosol | - | HMPREF9449_RS09125 | -
NADPH Quinone Reductase (2-Demethylmenaquinone-8) | 2-Demethylmenaquinone 8 + H+ + NADPH -> 2-Demethylmenaquinol 8 + NADP+ | cytosol | - | HMPREF9449_RS09125 | -
Pyruvate oxidase | H2O + Pyruvate + Ubiquinone-8 -> Acetate + CO2 + Ubiquinol-8 | cytosol | - | HMPREF9449_RS06885 | -
Thioredoxin reductase (NADPH) | H+ + NADPH + Oxidized thioredoxin -> NADP+ + Reduced thioredoxin | cytosol | 1.8.1.9 | trxA or trxB or ahpF or (trxA and trxB) or (trxB and HMPREF9449_RS05145) or (trxB and trxA) | -
Cytochrome oxidase bd (menaquinol-8: 2 protons) (periplasm) | 2 H+ [cytosol] + Menaquinol 8 [cytosol] + 0.5 O2 [cytosol] -> H2O [cytosol] + Menaquinone 8 [cytosol] + 2 H+ [periplasm] | several | - | HMPREF9449_RS12940 and cydB | -
Glycerol-3-phosphate dehydrogenase (menaquinone-8) | Glycerol 3-phosphate + Menaquinone 8 -> Dihydroxyacetone phosphate + Menaquinol 8 | cytosol | - | glpC and glpB | -
NADPH Quinone Reductase (Menaquinone-8) | H+ + Menaquinone 8 + NADPH -> Menaquinol 8 + NADP+ | cytosol | - | HMPREF9449_RS09125 | -